AGORA2 Escherichia coli O104 H4 str Ec11 5604: Glutamate metabolism
Organism: Escherichia coli O104 H4 str Ec11 5604
13 reactions and 23 genes.

1. D-Glutamate hydro-lyase (cyclizing) (GLUHL)
   D-Glutamate ⇌ 5-Oxo-D-proline + H2O  (cytosol)
   Genes: BAE70_RS07875

2. glutamate racemase (GLUR), EC 5.1.1.3
   D-Glutamate ⇌ L-glutamate  (cytosol)
   Genes: 1240766.3.3183.peg
   MetaNetX MNXR31606

3. 4-aminobutyrate transaminase (ABTAr), EC 2.6.1.19
   4-Aminobutanoate + 2-Oxoglutarate ⇌ L-glutamate + Succinic semialdehyde  (cytosol)
   Genes: BAE70_RS08075 or BAE70_RS00400
   MetaNetX MNXR30569

4. L-Alanine Transaminase (ALATA_L), EC 2.6.1.2
   2-Oxoglutarate + L-alanine ⇌ L-glutamate + Pyruvate  (cytosol)
   Genes: 1240766.3.1222.peg
   Rhea 19456; KEGG R00258; MetaNetX MNXR95698

5. ATP:L-glutamate 1-phosphotransferase (G1PT)
   ATP + L-glutamate + H+ ⇌ ADP + L-Glutamyl 1-phosphate  (cytosol)
   Genes: WP_000111269.1 or BAE70_RS09515

6. Glutamine Synthetase (GLNS), EC 6.3.1.2
   ATP + L-glutamate + Ammonium → ADP + L-glutamine + H+ + phosphate  (cytosol)
   Genes: 1240766.3.3073_18.peg
   Rhea 16172; KEGG R00253; MetaNetX MNXR100024

7. glutaminase (GLUN), EC 1.4.1.13, 1.4.7.1, 3.5.1.2, 3.5.1.38, 4.3.3.6, 6.3.4.2, 6.3.5.2, 6.3.5.4, 6.3.5.5
   L-glutamine + H2O → L-glutamate + Ammonium  (cytosol)
   Genes: 1240766.3.272.peg or 1240766.3.4198.peg
   Rhea 15892; KEGG R00256; MetaNetX MNXR100030

8. Glutamate Decarboxylase (GLUDC), EC 4.1.1.15
   L-glutamate + H+ → 4-Aminobutanoate + CO2  (cytosol)
   Genes: (BAE70_RS01200 or BAE70_RS13185) or (WP_000978647.1 or WP_001295380.1)
   Rhea 17788; KEGG R00261; MetaNetX MNXR95942

9. glutamate dehydrogenase (NADP) (GLUDy), EC 1.4.1.4
   L-glutamate + H2O + NADP+ ⇌ 2-Oxoglutarate + H+ + NADPH + Ammonium  (cytosol)
   Genes: 1240766.3.601_8.peg
   MetaNetX MNXR82980

10. L-Glutamate:NADP+ oxidoreductase (transaminating) (GLUOX), EC 1.4.1.13
   2 L-glutamate + NADP+ ⇌ 2-Oxoglutarate + L-glutamine + H+ + NADPH  (cytosol)
   Genes: (BAE70_RS07935 or BAE70_RS11565) and BAE70_RS11560
   MetaNetX MNXR31609

11. glutamate synthase (NADH2) (GLUSx), EC 1.4.1.13
   2-Oxoglutarate + L-glutamine + H+ + NADH → 2 L-glutamate + NAD+  (cytosol)
   Genes: 1240766.3.1415_2.peg or 1240766.3.1850_2.peg or 1240766.3.2307_1.peg or 1240766.3.2308_2.peg
   MetaNetX MNXR31608

12. 1-pyrroline-5-carboxylate dehydrogenase (P5CD), EC 1.5.1.12
   1-Pyrroline-5-carboxylate + 2 H2O + NAD+ → L-glutamate + H+ + NADH  (cytosol)
   Genes: BAE70_RS24290
   MetaNetX MNXR69619

13. 1-pyrroline-5-carboxylate dehydrogenase (PUTA3), EC 1.5.1.12
   L-Glutamate 5-semialdehyde + H2O + NAD+ → L-glutamate + 2 H+ + NADH  (cytosol)
   Genes: BAE70_RS24290
   MetaNetX MNXR32297

Genes: BAE70_RS08075, BAE70_RS00400, 1240766.3.1222.peg, WP_000111269.1, BAE70_RS09515, 1240766.3.3073_18.peg, BAE70_RS01200, BAE70_RS13185, WP_000978647.1, WP_001295380.1, 1240766.3.601_8.peg, BAE70_RS07875, 1240766.3.272.peg, 1240766.3.4198.peg, BAE70_RS07935, BAE70_RS11565, BAE70_RS11560, 1240766.3.3183.peg, 1240766.3.1415_2.peg, 1240766.3.1850_2.peg, 1240766.3.2307_1.peg, 1240766.3.2308_2.peg, BAE70_RS24290